Carbon fixation pathways in prokaryotes - Escherichia coli O18:K1:H7 UTI89 (UPEC)
KEGG pathway eci00720
Organism: Escherichia coli O18:K1:H7 UTI89 (UPEC) (Prokaryotes > Bacteria > Enterobacteria > Escherichia)
Projected from a reference pathway through KEGG orthologs, so not all of it need apply to this organism.
Class: Metabolism > Energy metabolism

[Phosphate acetyltransferase-acetate kinase pathway, acetyl-CoA => acetate (module M00579, complete in this genome)]
1. Acetyl-CoA <=> Acetyl phosphate. Acetyl-CoA + Orthophosphate <=> CoA + Acetyl phosphate (R00230, EC 2.3.1.8). Catalysed by phosphate acetyltransferase: pta (UTI89_C2581); putative phosphotransacetylase: UTI89_C4961.
2. Acetyl phosphate <=> Acetate. ATP + Acetate <=> ADP + Acetyl phosphate (R00315, EC 2.7.2.1). Catalysed by acetate kinase: UTI89_C2579.

[Reductive citrate cycle (Arnon-Buchanan cycle) (module M00173, partly present)]
1. Acetyl-CoA => Pyruvate. 2 Reduced ferredoxin + Acetyl-CoA + CO2 + 2 H+ <=> 2 Oxidized ferredoxin + Pyruvate + CoA (R01196, EC 1.2.7.1). Catalysed by pyruvate-ferredoxin/flavodoxin oxidoreductase: ydbK (UTI89_C1619). Alternatively: Pyruvate + CoA + Oxidized flavodoxin <=> Acetyl-CoA + CO2 + Reduced flavodoxin (R10866, EC 1.2.8.1). Catalysed by pyruvate-ferredoxin/flavodoxin oxidoreductase: ydbK.
2. Pyruvate => Phosphoenolpyruvate. ATP + Pyruvate + H2O <=> AMP + Phosphoenolpyruvate + Orthophosphate (R00199, EC 2.7.9.2). Catalysed by pyruvate, water dikinase: ppsA (UTI89_C1895).
3. Phosphoenolpyruvate => Oxaloacetate. Orthophosphate + Oxaloacetate <=> H2O + Phosphoenolpyruvate + CO2 (R00345, EC 4.1.1.31). Catalysed by phosphoenolpyruvate carboxylase: ppc (UTI89_C4547).
4. Oxaloacetate => (S)-Malate. (S)-Malate + NAD+ <=> Oxaloacetate + NADH + H+ (R00342, EC 1.1.1.37). Catalysed by malate dehydrogenase: mdh (UTI89_C3667).
5. (S)-Malate <=> Fumarate. (S)-Malate <=> Fumarate + H2O (R01082, EC 4.2.1.2). Catalysed by fumarate hydratase D: ydhZ (UTI89_C1867); fumarate hydratase, class I: fumA (UTI89_C1800), fumB (UTI89_C4715); fumarate hydratase, class II: fumC (UTI89_C1799); fumarate hydratase E: yggD (UTI89_C3317).
6. Fumarate <=> Succinate. Quinone + Succinate <=> Hydroquinone + Fumarate (R02164, EC 1.3.5.1). Catalysed by succinate dehydrogenase flavoprotein subunit: sdhA (UTI89_C0719); succinate dehydrogenase iron-sulfur subunit: sdhB (UTI89_C0720); succinate dehydrogenase cytochrome b subunit: sdhC (UTI89_C0717); succinate dehydrogenase membrane anchor subunit: sdhD (UTI89_C0718); succinate dehydrogenase flavoprotein subunit: frdA (UTI89_C4754); succinate dehydrogenase iron-sulfur subunit: frdB (UTI89_C4753); succinate dehydrogenase subunit C: frdC (UTI89_C4752); succinate dehydrogenase subunit D: frdD (UTI89_C4751).
7. Succinate => Succinyl-CoA. ATP + Succinate + CoA <=> ADP + Orthophosphate + Succinyl-CoA (R00405, EC 6.2.1.5). Catalysed by succinyl-CoA synthetase alpha subunit: sucD (UTI89_C0724), UTI89_C4635; succinyl-CoA synthetase beta subunit: sucC (UTI89_C0723), UTI89_C4634.
8. Succinyl-CoA => 2-Oxoglutarate. Reaction R01197. No gene is listed for this step.
9. 2-Oxoglutarate => Isocitrate. Isocitrate + NADP+ <=> 2-Oxoglutarate + CO2 + NADPH + H+ (R00267, EC 1.1.1.42). Catalysed by isocitrate dehydrogenase: icdA (UTI89_C1266).
10. Isocitrate => cis-Aconitate. Isocitrate <=> cis-Aconitate + H2O (R01900, EC 4.2.1.3). Catalysed by aconitate hydratase: acnA (UTI89_C1547); aconitate hydratase 2 / 2-methylisocitrate dehydratase: acnB (UTI89_C0131).
11. cis-Aconitate => Citrate. Citrate <=> cis-Aconitate + H2O (R01325, EC 4.2.1.3). Catalysed by aconitate hydratase: acnA; aconitate hydratase 2 / 2-methylisocitrate dehydratase: acnB.
12. Citrate => (3S)-Citryl-CoA. Reaction R01322. No gene is listed for this step.
13. (3S)-Citryl-CoA => Oxaloacetate + Acetyl-CoA. Reaction R00354. No gene is listed for this step.

[Further reactions]
Acetyl-CoA => Malonyl-CoA. ATP + Acetyl-CoA + HCO3- <=> ADP + Orthophosphate + Malonyl-CoA (R00742, EC 6.4.1.2). Catalysed by acetyl-CoA carboxylase, biotin carboxylase subunit: accC (UTI89_C3689); acetyl-CoA carboxylase carboxyl transferase subunit alpha: accA (UTI89_C0200); acetyl-CoA carboxylase carboxyl transferase subunit beta: accD (UTI89_C2601); acetyl-CoA carboxylase biotin carboxyl carrier protein: accB (UTI89_C3688).
(R)-Methylmalonyl-CoA <=> Succinyl-CoA (R00833, EC 5.4.99.2). Catalysed by methylmalonyl-CoA mutase: UTI89_C3303.
Acetoacetyl-CoA => Acetyl-CoA. 2 Acetyl-CoA <=> CoA + Acetoacetyl-CoA (R00238, EC 2.3.1.9). Catalysed by acetyl-CoA C-acetyltransferase: atoB (UTI89_C2506), yqeF (UTI89_C3247).
10-Formyltetrahydrofolate => 5,10-Methenyltetrahydrofolate. 5,10-Methenyltetrahydrofolate + H2O <=> 10-Formyltetrahydrofolate + H+ (R01655, EC 3.5.4.9). Catalysed by methylenetetrahydrofolate dehydrogenase (NADP+) / methenyltetrahydrofolate cyclohydrolase: folD (UTI89_C0559).
5,10-Methenyltetrahydrofolate => 5,10-Methylenetetrahydrofolate. 5,10-Methylenetetrahydrofolate + NADP+ <=> 5,10-Methenyltetrahydrofolate + NADPH (R01220, EC 1.5.1.5). Catalysed by methylenetetrahydrofolate dehydrogenase (NADP+) / methenyltetrahydrofolate cyclohydrolase: folD.
5,10-Methylenetetrahydrofolate => 5-Methyltetrahydrofolate. 5-Methyltetrahydrofolate + NAD+ <=> 5,10-Methylenetetrahydrofolate + NADH + H+ (R07168, EC 1.5.1.54). Catalysed by methylenetetrahydrofolate reductase (NADH): metF (UTI89_C4531).
Acetate => Acetyl-CoA. ATP + Acetate + CoA <=> AMP + Diphosphate + Acetyl-CoA (R00235, EC 6.2.1.1). Catalysed by acetyl-CoA synthetase: acs (UTI89_C4659).

[Other genes on the map]
[EC:4.2.1.2]

[Modules complete in this genome]
Phosphate acetyltransferase-acetate kinase pathway, acetyl-CoA => acetate (M00579)
